A KEGG organism pathway
Organism: Campylobacter jejuni subsp. jejuni 81-176 (Prokaryotes > Bacteria > Campylobacterota > Campylobacter)
Genes are placed on KEGG's reference pathway by orthology. The organism may not use every step.

[Reaction sequence 1]
Step 1: Phosphatidate => CDP-diacylglycerol. CTP + Phosphatidate <=> Diphosphate + CDP-diacylglycerol (R01799, EC 2.7.7.41). Catalysed by phosphatidate cytidylyltransferase: cdsA (CJJ81176_1346).
Step 2: CDP-diacylglycerol => Phosphatidylserine. CDP-diacylglycerol + L-Serine <=> CMP + Phosphatidylserine (R01800, EC 2.7.8.8). Catalysed by CDP-diacylglycerol---serine O-phosphatidyltransferase: pssA (CJJ81176_1132).
Step 3: Phosphatidylserine => Phosphatidylethanolamine. Phosphatidylserine <=> Phosphatidylethanolamine + CO2 (R02055, EC 4.1.1.65). Catalysed by phosphatidylserine decarboxylase: CJJ81176_1133, psd (CJJ81176_0863).

[Further reactions]
  1,2-Diacyl-sn-glycerol => Phosphatidate. ATP + 1,2-Diacyl-sn-glycerol <=> ADP + Phosphatidate (R02240, EC 2.7.1.107). Catalysed by diacylglycerol kinase (ATP): dgkA (CJJ81176_0284).
  Phosphatidylcholine => 1-Acyl-sn-glycero-3-phosphocholine. Phosphatidylcholine + H2O <=> 1-Acyl-sn-glycero-3-phosphocholine + Fatty acid (R01315, EC 3.1.1.4). Catalysed by phospholipase A1/A2: pldA (CJJ81176_1350).
  Phosphatidylcholine => 2-Acyl-sn-glycero-3-phosphocholine. Phosphatidylcholine + H2O <=> 2-Acyl-sn-glycero-3-phosphocholine + Fatty acid (R01316, EC 3.1.1.32). Catalysed by phospholipase A1/A2: pldA.
  sn-Glycerol 3-phosphate <=> Glycerone phosphate. sn-Glycerol 3-phosphate + NAD+ <=> Glycerone phosphate + NADH + H+ (R00842, EC 1.1.1.94). Catalysed by glycerol-3-phosphate dehydrogenase (NAD(P)+): gpsA (CJJ81176_1211).
  1-Acyl-sn-glycerol 3-phosphate => Phosphatidate. Phosphatidate + CoA <=> 1-Acyl-sn-glycerol 3-phosphate + Acyl-CoA (R02241, EC 2.3.1.51). Catalysed by 1-acyl-sn-glycerol-3-phosphate acyltransferase: CJJ81176_0544.
  sn-Glycerol 3-phosphate <=> Glycerone phosphate. sn-Glycerol 3-phosphate + NADP+ <=> Glycerone phosphate + NADPH + H+ (R00844, EC 1.1.1.94). Catalysed by glycerol-3-phosphate dehydrogenase (NAD(P)+): gpsA.
  sn-Glycerol 3-phosphate => 1-Acyl-sn-glycerol 3-phosphate. Acyl phosphate + sn-Glycerol 3-phosphate <=> 1-Acyl-sn-glycerol 3-phosphate + Orthophosphate (R12241, EC 2.3.1.275). Catalysed by acyl phosphate:glycerol-3-phosphate acyltransferase: CJJ81176_0381.
  Phosphatidylserine => 2-Acyl-sn-glycero-3-phosphoserine. Phosphatidylserine + H2O <=> 2-Acyl-sn-glycero-3-phosphoserine + Fatty acid (R04034, EC 3.1.1.32). Catalysed by phospholipase A1/A2: pldA.
  Phosphatidylethanolamine => 1-Acyl-sn-glycero-3-phosphoethanolamine. Phosphatidylethanolamine + H2O <=> 1-Acyl-sn-glycero-3-phosphoethanolamine + Fatty acid (R02053, EC 3.1.1.4). Catalysed by phospholipase A1/A2: pldA.
  Phosphatidylethanolamine => 2-Acyl-sn-glycero-3-phosphoethanolamine. Phosphatidylethanolamine + H2O <=> 2-Acyl-sn-glycero-3-phosphoethanolamine + Fatty acid (R02054, EC 3.1.1.32). Catalysed by phospholipase A1/A2: pldA.
  2-Acyl-sn-glycero-3-phosphoethanolamine => Phosphatidylethanolamine. Acyl-[acyl-carrier protein] + 2-Acyl-sn-glycero-3-phosphoethanolamine <=> Acyl-carrier protein + Phosphatidylethanolamine (R04864, EC 2.3.1.40). Catalysed by acyl-[acyl-carrier-protein]-phospholipid O-acyltransferase / long-chain-fatty-acid--[acyl-carrier-protein] ligase: aas (CJJ81176_0955).
  CDP-diacylglycerol => Phosphatidylglycerophosphate. CDP-diacylglycerol + sn-Glycerol 3-phosphate <=> CMP + Phosphatidylglycerophosphate (R01801, EC 2.7.8.5). Catalysed by CDP-diacylglycerol---glycerol-3-phosphate 3-phosphatidyltransferase: pgsA (CJJ81176_1085).
  Phosphatidylglycerophosphate => Phosphatidylglycerol. Phosphatidylglycerophosphate + H2O <=> Phosphatidylglycerol + Orthophosphate (R02029, EC 3.1.3.27). Catalysed by phosphatidylglycerophosphatase A: pgpA (CJJ81176_1597).

This pathway is Glycerophospholipid metabolism - Campylobacter jejuni subsp. jejuni 81-176.
KEGG pathway cjj00564
Class: Metabolism > Lipid metabolism

[Modules complete in this genome]
  Phosphatidylethanolamine (PE) biosynthesis, PA => PS => PE (M00093)
